Streptomycin biosynthesis in Escherichia coli
Subsystem of Escherichia_coli_str__K-12_substr__MG1655_SEED_model (cdanielmachado/carveme_paper), a genome-scale metabolic model of Escherichia coli. It holds 6 reactions and 8 genes.
The model file names no subsystems; reactions are grouped by the subsystem or pathway that their identifiers have in BiGG, VMH, KEGG or MetaCyc, so a group may be only a fragment of its pathway.

reaction | equation | compartment | EC | gene rule | PMID
rxn01675_c0: dTTP:alpha-D-glucose-1-phosphate thymidylyltransferase | Glucose-1-phosphate + TTP ⇌ PPi + dTDPglucose | cytosol_0 | 2.7.7.24 | rfbA [b2039] or rffH [b3789] | -
rxn01997_c0: dTDPglucose 4,6-hydro-lyase | dTDPglucose → H2O + dTDP-4-oxo-6-deoxy-D-glucose | cytosol_0 | 4.2.1.46 | rfbB [b2041] or rffG [b3788] | -
rxn02000_c0: dTDP-4-dehydro-6-deoxy-D-glucose 3,5-epimerase | dTDP-4-oxo-6-deoxy-D-glucose ⇌ dTDP-4-oxo-L-rhamnose | cytosol_0 | 5.1.3.13 | rfbC [b2038] | -
rxn02003_c0: dTDP-6-deoxy-L-mannose:NADP+ 4-oxidoreductase | NADP + dTDP-rhamnose ⇌ NADPH + H+ + dTDP-4-oxo-L-rhamnose | cytosol_0 | 1.1.1.133 | rfbD [b2040] or rfbD [b2040] | -
rxn00883_c0: 1D myo Inositol 3 phosphate phosphohydrolase | H2O + Inositol 3-phosphate → Phosphate + L-Inositol | cytosol_0 | 3.1.3.25 | suhB [b2533] | -
rxn00216_c0: ATP:D-glucose 6-phosphotransferase | ATP + D-Glucose ⇌ ADP + H+ + D-glucose-6-phosphate | cytosol_0 | 2.7.1.1, 2.7.1.2 | glk [b2388] | -